Glycerolipid metabolism in Saccharomyces cerevisiae S288C
Subsystem of Model Exported from COBRA Toolbox (hongzhonglu/yeast_GEM_multi_omics_analysis), a genome-scale metabolic model of Saccharomyces cerevisiae S288C. It holds 98 reactions and 17 genes.

- ATP + glycerone -> ADP + dihydroxyacetone phosphate + H+ in the cytoplasm. dihydroxyacetone kinase, encoded by DAK2 [YFL053W] or DAK1 [YML070W].
- glycerol 3-phosphate + H2O -> glycerol + phosphate in the cytoplasm. glycerol-3-phosphatase, encoded by GPP2 [YER062C] or GPP1 [YIL053W].
- 2 H+ + palmitoyl-CoA + glycerol 3-phosphate -> CoA + 1-acyl-sn-glycerol 3-phosphate (16:0) in the cytoplasm. glycerol-3-phosphate acyltransferase (16:0), ER membrane, encoded by SCT1 [YBL011W] or GPT2 [YKR067W]. model.S(1281,1000) curated (PR #222)
- palmitoleoyl-CoA(4-) + 1-acyl-sn-glycerol 3-phosphate (16:0) -> CoA + phosphatidate (1-16:0, 2-16:1) in the cytoplasm. 1-acyl-sn-glycerol-3-phosphate acyltransferase (1-16:0, 2-16:1), ER membrane, encoded by ALE1 [YOR175C].
- oleoyl-CoA + 1-acyl-sn-glycerol 3-phosphate (16:0) -> CoA + phosphatidate (1-16:0, 2-18:1) in the cytoplasm. 1-acyl-sn-glycerol-3-phosphate acyltransferase (1-16:0, 2-18:1), ER membrane, encoded by SLC1 [YDL052C] or ALE1 [YOR175C].
- 2 H+ + palmitoleoyl-CoA(4-) + glycerol 3-phosphate -> CoA + 1-acyl-sn-glycerol 3-phosphate (16:1) in the cytoplasm. glycerol-3-phosphate acyltransferase (16:1), ER membrane, encoded by SCT1 [YBL011W] or GPT2 [YKR067W]. model.S(1281,1001) curated (PR #222)
- palmitoleoyl-CoA(4-) + 1-acyl-sn-glycerol 3-phosphate (16:1) -> CoA + phosphatidate (1-16:1, 2-16:1) in the cytoplasm. 1-acyl-sn-glycerol-3-phosphate acyltransferase (1-16:1, 2-16:1), ER membrane, encoded by ALE1 [YOR175C].
- H2O + phosphatidate (1-16:1, 2-16:1) -> 2 H+ + phosphate + diglyceride (1-16:1, 2-16:1) in the cytoplasm. PA phosphatase (1-16:1, 2-16:1), ER membrane, encoded by PAH1 [YMR165C]. model.S(1281,1038) curated (PR #222)
- palmitoyl-CoA + diglyceride (1-16:1, 2-16:1) -> CoA + triglyceride (1-16:1, 2-16:1, 3-16:0) in the cytoplasm. diacylglycerol acyltransferase (1-16:1, 2-16:1, 3-16:0), ER membrane, encoded by ARE1 [YCR048W] or ARE2 [YNR019W] or DGA1 [YOR245C].
- palmitoleoyl-CoA(4-) + diglyceride (1-16:1, 2-16:1) -> CoA + triglyceride (1-16:1, 2-16:1, 3-16:1) in the cytoplasm. diacylglycerol acyltransferase (1-16:1, 2-16:1, 3-16:1), ER membrane, encoded by ARE1 [YCR048W] or ARE2 [YNR019W] or DGA1 [YOR245C].
- stearoyl-CoA + diglyceride (1-16:1, 2-16:1) -> CoA + triglyceride (1-16:1, 2-16:1, 3-18:0) in the cytoplasm. diacylglycerol acyltransferase (1-16:1, 2-16:1, 3-18:0), ER membrane, encoded by ARE1 [YCR048W] or ARE2 [YNR019W] or DGA1 [YOR245C].
- oleoyl-CoA + diglyceride (1-16:1, 2-16:1) -> CoA + triglyceride (1-16:1, 2-16:1, 3-18:1) in the cytoplasm. diacylglycerol acyltransferase (1-16:1, 2-16:1, 3-18:1), ER membrane, encoded by ARE1 [YCR048W] or ARE2 [YNR019W] or DGA1 [YOR245C].
- diglyceride (1-16:1, 2-16:1) + phosphatidylcholine (1-16:1, 2-18:1) <-> triglyceride (1-16:1, 2-16:1, 3-18:1) + 1-acylglycerophosphocholine (16:1) in the cytoplasm. PC (1-16:1, 2-18:1) diacylglycerol (1-16:1, 2-16:1) acyltransferase, ER membrane, encoded by LRO1 [YNR008W].
- oleoyl-CoA + 1-acyl-sn-glycerol 3-phosphate (16:1) -> CoA + phosphatidate (1-16:1, 2-18:1) in the cytoplasm. 1-acyl-sn-glycerol-3-phosphate acyltransferase (1-16:1, 2-18:1), ER membrane, encoded by SLC1 [YDL052C] or ALE1 [YOR175C].
- 2 H+ + stearoyl-CoA + glycerol 3-phosphate -> CoA + 1-acyl-sn-glycerol 3-phosphate (18:0) in the cytoplasm. glycerol-3-phosphate acyltransferase (18:0), ER membrane, encoded by GPT2 [YKR067W]. model.S(1281,1002) curated (PR #222)
- palmitoleoyl-CoA(4-) + 1-acyl-sn-glycerol 3-phosphate (18:0) -> CoA + phosphatidate (1-18:0, 2-16:1) in the cytoplasm. 1-acyl-sn-glycerol-3-phosphate acyltransferase (1-18:0, 2-16:1), ER membrane, encoded by ALE1 [YOR175C].
- oleoyl-CoA + 1-acyl-sn-glycerol 3-phosphate (18:0) -> CoA + phosphatidate (1-18:0, 2-18:1) in the cytoplasm. 1-acyl-sn-glycerol-3-phosphate acyltransferase (1-18:0, 2-18:1), ER membrane, encoded by SLC1 [YDL052C] or ALE1 [YOR175C].
- H2O + phosphatidate (1-18:0, 2-18:1) -> 2 H+ + phosphate + diglyceride (1-18:0, 2-18:1) in the cytoplasm. PA phosphatase (1-18:0, 2-18:1), ER membrane, encoded by PAH1 [YMR165C]. model.S(1281,1041) curated (PR #222)
- palmitoyl-CoA + diglyceride (1-18:0, 2-18:1) -> CoA + triglyceride (1-18:0, 2-18:1, 3-16:0) in the cytoplasm. diacylglycerol acyltransferase (1-18:0, 2-18:1, 3-16:0), ER membrane, encoded by ARE1 [YCR048W] or ARE2 [YNR019W] or DGA1 [YOR245C].
- palmitoleoyl-CoA(4-) + diglyceride (1-18:0, 2-18:1) -> CoA + triglyceride (1-18:0, 2-18:1, 3-16:1) in the cytoplasm. diacylglycerol acyltransferase (1-18:0, 2-18:1, 3-16:1), ER membrane, encoded by ARE1 [YCR048W] or ARE2 [YNR019W] or DGA1 [YOR245C].
- stearoyl-CoA + diglyceride (1-18:0, 2-18:1) -> CoA + triglyceride (1-18:0, 2-18:1, 3-18:0) in the cytoplasm. diacylglycerol acyltransferase (1-18:0, 2-18:1, 3-18:0), ER membrane, encoded by ARE1 [YCR048W] or ARE2 [YNR019W] or DGA1 [YOR245C].
- oleoyl-CoA + diglyceride (1-18:0, 2-18:1) -> CoA + triglyceride (1-18:0, 2-18:1, 3-18:1) in the cytoplasm. diacylglycerol acyltransferase (1-18:0, 2-18:1, 3-18:1), ER membrane, encoded by ARE1 [YCR048W] or ARE2 [YNR019W] or DGA1 [YOR245C].
- diglyceride (1-18:0, 2-18:1) + phosphatidylcholine (1-16:0, 2-18:1) <-> triglyceride (1-18:0, 2-18:1, 3-18:1) + 1-acylglycerophosphocholine (16:0) in the cytoplasm. PC (1-16:0, 2-18:1) diacylglycerol (1-18:0, 2-18:1) acyltransferase, ER membrane, encoded by LRO1 [YNR008W].
- diglyceride (1-16:0, 2-16:1) + phosphatidylcholine (1-16:0, 2-18:1) <-> triglyceride (1-16:0, 2-16:1, 3-18:1) + 1-acylglycerophosphocholine (16:0) in the cytoplasm. PC (1-16:0, 2-18:1) diacylglycerol (1-16:0, 2-16:1) acyltransferase, ER membrane, encoded by LRO1 [YNR008W].
- diglyceride (1-16:0, 2-16:1) + phosphatidylcholine (1-18:1, 2-18:1) <-> triglyceride (1-16:0, 2-16:1, 3-18:1) + 1-acylglycerophosphocholine (18:1) in the cytoplasm. PC (1-18:1, 2-18:1) diacylglycerol (1-16:0, 2-16:1) acyltransferase, ER membrane, encoded by LRO1 [YNR008W].
- glycerol 3-phosphate + 2 H+ + oleoyl-CoA -> CoA + 1-acyl-sn-glycerol 3-phosphate (18:1) in the cytoplasm. glycerol-3-phosphate acyltransferase (18:1), lipid particle, encoded by GPT2 [YKR067W]. model.S(1281,1011) curated (PR #222)
- palmitoleoyl-CoA(4-) + 1-acyl-sn-glycerol 3-phosphate (18:1) -> CoA + phosphatidate (1-18:1, 2-16:1) in the cytoplasm. 1-acyl-sn-glycerol-3-phosphate acyltransferase (1-18:1, 2-16:1), ER membrane, encoded by ALE1 [YOR175C].
- H2O + phosphatidate (1-18:1, 2-16:1) -> 2 H+ + phosphate + diglyceride (1-18:1, 2-16:1) in the cytoplasm. PA phosphatase (1-18:1, 2-16:1), ER membrane, encoded by PAH1 [YMR165C]. model.S(1281,1042) curated (PR #222)
- palmitoyl-CoA + diglyceride (1-18:1, 2-16:1) -> CoA + triglyceride (1-18:1, 2-16:1, 3-16:0) in the cytoplasm. diacylglycerol acyltransferase (1-18:1, 2-16:1, 3-16:0), ER membrane, encoded by ARE1 [YCR048W] or ARE2 [YNR019W] or DGA1 [YOR245C].
- palmitoleoyl-CoA(4-) + diglyceride (1-18:1, 2-16:1) -> CoA + triglyceride (1-18:1, 2-16:1, 3-16:1) in the cytoplasm. diacylglycerol acyltransferase (1-18:1, 2-16:1, 3-16:1), ER membrane, encoded by ARE1 [YCR048W] or ARE2 [YNR019W] or DGA1 [YOR245C].
- stearoyl-CoA + diglyceride (1-18:1, 2-16:1) -> CoA + triglyceride (1-18:1, 2-16:1, 3-18:0) in the cytoplasm. diacylglycerol acyltransferase (1-18:1, 2-16:1, 3-18:0), ER membrane, encoded by ARE1 [YCR048W] or ARE2 [YNR019W] or DGA1 [YOR245C].
- oleoyl-CoA + diglyceride (1-18:1, 2-16:1) -> CoA + triglyceride (1-18:1, 2-16:1, 3-18:1) in the cytoplasm. diacylglycerol acyltransferase (1-18:1, 2-16:1, 3-18:1), ER membrane, encoded by ARE1 [YCR048W] or ARE2 [YNR019W] or DGA1 [YOR245C].
- oleoyl-CoA + 1-acyl-sn-glycerol 3-phosphate (18:1) -> CoA + phosphatidate (1-18:1, 2-18:1) in the cytoplasm. 1-acyl-sn-glycerol-3-phosphate acyltransferase (1-18:1, 2-18:1), ER membrane, encoded by SLC1 [YDL052C] or ALE1 [YOR175C].
- palmitoyl-CoA + diglyceride (1-16:0, 2-16:1) -> CoA + triglyceride (1-16:0, 2-16:1, 3-16:0) in the cytoplasm. diacylglycerol acyltransferase (1-16:0, 2-16:1, 3-16:0), ER membrane, encoded by ARE1 [YCR048W] or ARE2 [YNR019W] or DGA1 [YOR245C].
- palmitoyl-CoA + diglyceride (1-16:0, 2-18:1) -> CoA + triglyceride (1-16:0, 2-18:1, 3-16:0) in the cytoplasm. diacylglycerol acyltransferase (1-16:0, 2-18:1, 3-16:0), ER membrane, encoded by ARE1 [YCR048W] or ARE2 [YNR019W] or DGA1 [YOR245C].
- palmitoyl-CoA + diglyceride (1-16:1, 2-18:1) -> CoA + triglyceride (1-16:1, 2-18:1, 3-16:0) in the cytoplasm. diacylglycerol acyltransferase (1-16:1, 2-18:1, 3-16:0), ER membrane, encoded by ARE1 [YCR048W] or ARE2 [YNR019W] or DGA1 [YOR245C].
- palmitoyl-CoA + diglyceride (1-18:0, 2-16:1) -> CoA + triglyceride (1-18:0, 2-16:1, 3-16:0) in the cytoplasm. diacylglycerol acyltransferase (1-18:0, 2-16:1, 3-16:0), ER membrane, encoded by ARE1 [YCR048W] or ARE2 [YNR019W] or DGA1 [YOR245C].
- palmitoyl-CoA + diglyceride (1-18:1, 2-18:1) -> CoA + triglyceride (1-18:1, 2-18:1, 3-16:0) in the cytoplasm. diacylglycerol acyltransferase (1-18:1, 2-18:1, 3-16:0), ER membrane, encoded by ARE1 [YCR048W] or ARE2 [YNR019W] or DGA1 [YOR245C].
- palmitoleoyl-CoA(4-) + diglyceride (1-16:0, 2-16:1) -> CoA + triglyceride (1-16:0, 2-16:1, 3-16:1) in the cytoplasm. diacylglycerol acyltransferase (1-16:0, 2-16:1, 3-16:1), ER membrane, encoded by ARE1 [YCR048W] or ARE2 [YNR019W] or DGA1 [YOR245C].
- diglyceride (1-16:0, 2-16:1) + phosphatidylethanolamine (1-18:0, 2-16:1) <-> triglyceride (1-16:0, 2-16:1, 3-16:1) + 1-acylglycerophosphoethanolamine (18:0) in the cytoplasm. PE (1-18:0, 2-16:1) diacylglycerol (1-16:0, 2-16:1) acyltransferase, ER membrane, encoded by LRO1 [YNR008W].
- palmitoleoyl-CoA(4-) + diglyceride (1-16:0, 2-18:1) -> CoA + triglyceride (1-16:0, 2-18:1, 3-16:1) in the cytoplasm. diacylglycerol acyltransferase (1-16:0, 2-18:1, 3-16:1), ER membrane, encoded by ARE1 [YCR048W] or ARE2 [YNR019W] or DGA1 [YOR245C].
- palmitoleoyl-CoA(4-) + diglyceride (1-16:1, 2-18:1) -> CoA + triglyceride (1-16:1, 2-18:1, 3-16:1) in the cytoplasm. diacylglycerol acyltransferase (1-16:1, 2-18:1, 3-16:1), ER membrane, encoded by ARE1 [YCR048W] or ARE2 [YNR019W] or DGA1 [YOR245C].
- palmitoleoyl-CoA(4-) + diglyceride (1-18:0, 2-16:1) -> CoA + triglyceride (1-18:0, 2-16:1, 3-16:1) in the cytoplasm. diacylglycerol acyltransferase (1-18:0, 2-16:1, 3-16:1), ER membrane, encoded by ARE1 [YCR048W] or ARE2 [YNR019W] or DGA1 [YOR245C].
- palmitoleoyl-CoA(4-) + diglyceride (1-18:1, 2-18:1) -> CoA + triglyceride (1-18:1, 2-18:1, 3-16:1) in the cytoplasm. diacylglycerol acyltransferase (1-18:1, 2-18:1, 3-16:1), ER membrane, encoded by ARE1 [YCR048W] or ARE2 [YNR019W] or DGA1 [YOR245C].
- diglyceride (1-18:1, 2-18:1) + phosphatidylethanolamine (1-16:1, 2-16:1) <-> triglyceride (1-18:1, 2-18:1, 3-16:1) + 1-acylglycerophosphoethanolamine (16:1) in the cytoplasm. PE (1-16:1, 2-16:1) diacylglycerol (1-18:1, 2-18:1) acyltransferase, ER membrane, encoded by LRO1 [YNR008W].
- stearoyl-CoA + diglyceride (1-16:0, 2-16:1) -> CoA + triglyceride (1-16:0, 2-16:1, 3-18:0) in the cytoplasm. diacylglycerol acyltransferase (1-16:0, 2-16:1, 3-18:0), ER membrane, encoded by ARE1 [YCR048W] or ARE2 [YNR019W] or DGA1 [YOR245C].
- stearoyl-CoA + diglyceride (1-16:0, 2-18:1) -> CoA + triglyceride (1-16:0, 2-18:1, 3-18:0) in the cytoplasm. diacylglycerol acyltransferase (1-16:0, 2-18:1, 3-18:0), ER membrane, encoded by ARE1 [YCR048W] or ARE2 [YNR019W] or DGA1 [YOR245C].
- stearoyl-CoA + diglyceride (1-16:1, 2-18:1) -> CoA + triglyceride (1-16:1, 2-18:1, 3-18:0) in the cytoplasm. diacylglycerol acyltransferase (1-16:1, 2-18:1, 3-18:0), ER membrane, encoded by ARE1 [YCR048W] or ARE2 [YNR019W] or DGA1 [YOR245C].
- stearoyl-CoA + diglyceride (1-18:0, 2-16:1) -> CoA + triglyceride (1-18:0, 2-16:1, 3-18:0) in the cytoplasm. diacylglycerol acyltransferase (1-18:0, 2-16:1, 3-18:0), ER membrane, encoded by ARE1 [YCR048W] or ARE2 [YNR019W] or DGA1 [YOR245C].
- stearoyl-CoA + diglyceride (1-18:1, 2-18:1) -> CoA + triglyceride (1-18:1, 2-18:1, 3-18:0) in the cytoplasm. diacylglycerol acyltransferase (1-18:1, 2-18:1, 3-18:0), ER membrane, encoded by ARE1 [YCR048W] or ARE2 [YNR019W] or DGA1 [YOR245C].
- oleoyl-CoA + diglyceride (1-16:0, 2-16:1) -> CoA + triglyceride (1-16:0, 2-16:1, 3-18:1) in the cytoplasm. diacylglycerol acyltransferase (1-16:0, 2-16:1, 3-18:1), ER membrane, encoded by ARE1 [YCR048W] or ARE2 [YNR019W] or DGA1 [YOR245C].
- oleoyl-CoA + diglyceride (1-16:0, 2-18:1) -> CoA + triglyceride (1-16:0, 2-18:1, 3-18:1) in the cytoplasm. diacylglycerol acyltransferase (1-16:0, 2-18:1, 3-18:1), ER membrane, encoded by ARE1 [YCR048W] or ARE2 [YNR019W] or DGA1 [YOR245C].
- oleoyl-CoA + diglyceride (1-16:1, 2-18:1) -> CoA + triglyceride (1-16:1, 2-18:1, 3-18:1) in the cytoplasm. diacylglycerol acyltransferase (1-16:1, 2-18:1, 3-18:1), ER membrane, encoded by ARE1 [YCR048W] or ARE2 [YNR019W] or DGA1 [YOR245C].
- oleoyl-CoA + diglyceride (1-18:0, 2-16:1) -> CoA + triglyceride (1-18:0, 2-16:1, 3-18:1) in the cytoplasm. diacylglycerol acyltransferase (1-18:0, 2-16:1, 3-18:1), ER membrane, encoded by ARE1 [YCR048W] or ARE2 [YNR019W] or DGA1 [YOR245C].
- oleoyl-CoA + diglyceride (1-18:1, 2-18:1) -> CoA + triglyceride (1-18:1, 2-18:1, 3-18:1) in the cytoplasm. diacylglycerol acyltransferase (1-18:1, 2-18:1, 3-18:1), ER membrane, encoded by ARE1 [YCR048W] or ARE2 [YNR019W] or DGA1 [YOR245C].
- H2O + 1-acyl-sn-glycerol 3-phosphate (16:0) -> phosphate + 2 H+ + 1-monoglyceride (16:0) in the cytoplasm. lysoPA phosphatase (16:0), vacuolar membrane, encoded by DPP1 [YDR284C]. model.S(1658,1918) curated (PR #222)
- H2O + 1-acyl-sn-glycerol 3-phosphate (16:1) -> phosphate + 2 H+ + 1-monoglyceride (16:1) in the cytoplasm. lysoPA phosphatase (16:1), vacuolar membrane, encoded by DPP1 [YDR284C]. model.S(1658,1919) curated (PR #222)
- H2O + 1-acyl-sn-glycerol 3-phosphate (18:0) -> phosphate + 2 H+ + 1-monoglyceride (18:0) in the cytoplasm. lysoPA phosphatase (18:0), vacuolar membrane, encoded by DPP1 [YDR284C]. model.S(1658,1920) curated (PR #222)
- H2O + 1-acyl-sn-glycerol 3-phosphate (18:1) -> phosphate + 2 H+ + 1-monoglyceride (18:1) in the cytoplasm. lysoPA phosphatase (18:1), vacuolar membrane, encoded by DPP1 [YDR284C]. model.S(1658,1921) curated (PR #222)
- H2O + 1-monoglyceride (16:0) -> H+ + palmitate + glycerol in the cytoplasm. MAG lipase (1-16:0), lipid particle, encoded by YJU3 [YKL094W].
- H2O + 1-monoglyceride (16:1) -> H+ + palmitoleate + glycerol in the cytoplasm. MAG lipase (1-16:1), lipid particle, encoded by YJU3 [YKL094W].
- H2O + 1-monoglyceride (18:0) -> H+ + stearate + glycerol in the cytoplasm. MAG lipase (1-18:0), lipid particle, encoded by YJU3 [YKL094W].
- H2O + 1-monoglyceride (18:1) -> H+ + oleate + glycerol in the cytoplasm. MAG lipase (1-18:1), lipid particle, encoded by YJU3 [YKL094W].
- phosphatidate (1-16:0, 2-16:1) + H+ + ATP <-> ADP + 1,2-diacylglycerol 3-diphosphate (1-16:0, 2-16:1) in the cytoplasm. PA kinase (1-16:0, 2-16:1), Golgi membrane, no gene assigned. model.S(1640,2934) curated (PR #222)
- phosphatidate (1-16:1, 2-16:1) + H+ + ATP <-> ADP + 1,2-diacylglycerol 3-diphosphate (1-16:1, 2-16:1) in the cytoplasm. PA kinase (1-16:1, 2-16:1), Golgi membrane, no gene assigned. model.S(1640,2935) curated (PR #222)
- phosphatidate (1-18:0, 2-16:1) + H+ + ATP <-> ADP + 1,2-diacylglycerol 3-diphosphate (1-18:0, 2-16:1) in the cytoplasm. PA kinase (1-18:0, 2-16:1), Golgi membrane, no gene assigned. model.S(1640,2936) curated (PR #222)
- phosphatidate (1-18:1, 2-16:1) + H+ + ATP <-> ADP + 1,2-diacylglycerol 3-diphosphate (1-18:1, 2-16:1) in the cytoplasm. PA kinase (1-18:1, 2-16:1), Golgi membrane, no gene assigned. model.S(1640,2937) curated (PR #222)
- phosphatidate (1-16:0, 2-18:1) + H+ + ATP <-> ADP + 1,2-diacylglycerol 3-diphosphate (1-16:0, 2-18:1) in the cytoplasm. PA kinase (1-16:0, 2-18:1), Golgi membrane, no gene assigned. model.S(1640,2938) curated (PR #222)
- phosphatidate (1-16:1, 2-18:1) + H+ + ATP <-> ADP + 1,2-diacylglycerol 3-diphosphate (1-16:1, 2-18:1) in the cytoplasm. PA kinase (1-16:1, 2-18:1), Golgi membrane, no gene assigned. model.S(1640,2939) curated (PR #222)
- phosphatidate (1-18:0, 2-18:1) + H+ + ATP <-> ADP + 1,2-diacylglycerol 3-diphosphate (1-18:0, 2-18:1) in the cytoplasm. PA kinase (1-18:0, 2-18:1), Golgi membrane, no gene assigned. model.S(1640,2940) curated (PR #222)
- phosphatidate (1-18:1, 2-18:1) + H+ + ATP <-> ADP + 1,2-diacylglycerol 3-diphosphate (1-18:1, 2-18:1) in the cytoplasm. PA kinase (1-18:1, 2-18:1), Golgi membrane, no gene assigned. model.S(1640,2941) curated (PR #222)
- Acyl-CoA + 1-acyl-sn-glycerol 3-phosphate <-> CoA + 1,2-diacyl-sn-glycerol 3-phosphate in the cytoplasm. acyl-CoA:sn-glycerol-3-phosphate 1-O-acyltransferase, encoded by ICT1 [YLR099C] or LOA1 [YPR139C]. added after new annotation (PR #142)
- H2O + glycerol 2-phosphate(2-) -> glycerol + phosphate in the cytoplasm. Glycerol-2-phosphate phosphohydrolase, no gene assigned.
- H2O + glycerol 1-phosphate -> glycerol + phosphate in the cytoplasm. glycerol-1-phosphate phosphohydrolase, encoded by GPP1 [YIL053W] or GPP2 [YER062C]. added after the Biolog update (PR #149); glycerol 1-phosphate_P Source
- phosphatidate (1-16:0, 2-16:1) + H2O -> phosphate + diglyceride (1-16:0, 2-16:1) + 2 H+ in the cytoplasm. PA phosphatase (1-16:0, 2-16:1), vacuolar membrane, encoded by DPP1 [YDR284C]. model.S(1658,1044) curated (PR #222)
- H2O + phosphatidate (1-16:0, 2-18:1) -> phosphate + diglyceride (1-16:0, 2-18:1) + 2 H+ in the cytoplasm. PA phosphatase (1-16:0, 2-18:1), vacuolar membrane, encoded by DPP1 [YDR284C]. model.S(1658,1045) curated (PR #222)
- H2O + phosphatidate (1-16:1, 2-16:1) -> phosphate + diglyceride (1-16:1, 2-16:1) + 2 H+ in the cytoplasm. PA phosphatase (1-16:1, 2-16:1), vacuolar membrane, encoded by DPP1 [YDR284C]. model.S(1658,1046) curated (PR #222)
- H2O + phosphatidate (1-16:1, 2-18:1) -> phosphate + diglyceride (1-16:1, 2-18:1) + 2 H+ in the cytoplasm. PA phosphatase (1-16:1, 2-18:1), vacuolar membrane, encoded by DPP1 [YDR284C]. model.S(1658,1047) curated (PR #222)
- H2O + phosphatidate (1-18:0, 2-16:1) -> phosphate + diglyceride (1-18:0, 2-16:1) + 2 H+ in the cytoplasm. PA phosphatase (1-18:0, 2-16:1), vacuolar membrane, encoded by DPP1 [YDR284C]. model.S(1658,1048) curated (PR #222)
- H2O + phosphatidate (1-18:0, 2-18:1) -> phosphate + diglyceride (1-18:0, 2-18:1) + 2 H+ in the cytoplasm. PA phosphatase (1-18:0, 2-18:1), vacuolar membrane, encoded by DPP1 [YDR284C]. model.S(1658,1049) curated (PR #222)
- H2O + phosphatidate (1-18:1, 2-16:1) -> phosphate + diglyceride (1-18:1, 2-16:1) + 2 H+ in the cytoplasm. PA phosphatase (1-18:1, 2-16:1), vacuolar membrane, encoded by DPP1 [YDR284C]. model.S(1658,1050) curated (PR #222)
- H2O + phosphatidate (1-18:1, 2-18:1) -> phosphate + diglyceride (1-18:1, 2-18:1) + 2 H+ in the cytoplasm. PA phosphatase (1-18:1, 2-18:1), vacuolar membrane, encoded by DPP1 [YDR284C]. model.S(1658,1051) curated (PR #222)
- H2O + 1,2-diacylglycerol 3-diphosphate (1-16:0, 2-16:1) -> phosphatidate (1-16:0, 2-16:1) + phosphate + 2 H+ in the cytoplasm. DGPP phosphatase (1-16:0, 2-16:1), vacuolar membrane, encoded by DPP1 [YDR284C]. model.S(1658,1898) curated (PR #222)
- phosphatidate (1-16:0, 2-16:1) + H+ + ATP <-> ADP + 1,2-diacylglycerol 3-diphosphate (1-16:0, 2-16:1) in the cytoplasm. PA kinase (1-16:0, 2-16:1), vacuolar membrane, no gene assigned. model.S(1658,2942) curated (PR #222)
- H2O + 1,2-diacylglycerol 3-diphosphate (1-16:1, 2-16:1) -> phosphate + phosphatidate (1-16:1, 2-16:1) + 2 H+ in the cytoplasm. DGPP phosphatase (1-16:1, 2-16:1), vacuolar membrane, encoded by DPP1 [YDR284C]. model.S(1658,1899) curated (PR #222)
- phosphatidate (1-16:1, 2-16:1) + H+ + ATP <-> ADP + 1,2-diacylglycerol 3-diphosphate (1-16:1, 2-16:1) in the cytoplasm. PA kinase (1-16:1, 2-16:1), vacuolar membrane, no gene assigned. model.S(1658,2943) curated (PR #222)
- H2O + 1,2-diacylglycerol 3-diphosphate (1-18:0, 2-16:1) -> phosphate + phosphatidate (1-18:0, 2-16:1) + 2 H+ in the cytoplasm. DGPP phosphatase (1-18:0, 2-16:1), vacuolar membrane, encoded by DPP1 [YDR284C]. model.S(1658,1900) curated (PR #222)
- phosphatidate (1-18:0, 2-16:1) + H+ + ATP <-> ADP + 1,2-diacylglycerol 3-diphosphate (1-18:0, 2-16:1) in the cytoplasm. PA kinase (1-18:0, 2-16:1), vacuolar membrane, no gene assigned. model.S(1658,2944) curated (PR #222)
- H2O + 1,2-diacylglycerol 3-diphosphate (1-18:1, 2-16:1) -> phosphate + phosphatidate (1-18:1, 2-16:1) + 2 H+ in the cytoplasm. DGPP phosphatase (1-18:1, 2-16:1), vacuolar membrane, encoded by DPP1 [YDR284C]. model.S(1658,1901) curated (PR #222)
- phosphatidate (1-18:1, 2-16:1) + H+ + ATP <-> ADP + 1,2-diacylglycerol 3-diphosphate (1-18:1, 2-16:1) in the cytoplasm. PA kinase (1-18:1, 2-16:1), vacuolar membrane, no gene assigned. model.S(1658,2945) curated (PR #222)
- H2O + 1,2-diacylglycerol 3-diphosphate (1-16:0, 2-18:1) -> phosphate + phosphatidate (1-16:0, 2-18:1) + 2 H+ in the cytoplasm. DGPP phosphatase (1-16:0, 2-18:1), vacuolar membrane, encoded by DPP1 [YDR284C]. model.S(1658,1902) curated (PR #222)
- phosphatidate (1-16:0, 2-18:1) + H+ + ATP <-> ADP + 1,2-diacylglycerol 3-diphosphate (1-16:0, 2-18:1) in the cytoplasm. PA kinase (1-16:0, 2-18:1), vacuolar membrane, no gene assigned. model.S(1658,2946) curated (PR #222)
- H2O + 1,2-diacylglycerol 3-diphosphate (1-16:1, 2-18:1) -> phosphate + phosphatidate (1-16:1, 2-18:1) + 2 H+ in the cytoplasm. DGPP phosphatase (1-16:1, 2-18:1), vacuolar membrane, encoded by DPP1 [YDR284C]. model.S(1658,1903) curated (PR #222)
- phosphatidate (1-16:1, 2-18:1) + H+ + ATP <-> ADP + 1,2-diacylglycerol 3-diphosphate (1-16:1, 2-18:1) in the cytoplasm. PA kinase (1-16:1, 2-18:1), vacuolar membrane, no gene assigned. model.S(1658,2947) curated (PR #222)
- H2O + 1,2-diacylglycerol 3-diphosphate (1-18:0, 2-18:1) -> phosphate + phosphatidate (1-18:0, 2-18:1) + 2 H+ in the cytoplasm. DGPP phosphatase (1-18:0, 2-18:1), vacuolar membrane, encoded by DPP1 [YDR284C]. model.S(1658,1904) curated (PR #222)
- phosphatidate (1-18:0, 2-18:1) + H+ + ATP <-> ADP + 1,2-diacylglycerol 3-diphosphate (1-18:0, 2-18:1) in the cytoplasm. PA kinase (1-18:0, 2-18:1), vacuolar membrane, no gene assigned. model.S(1658,2948) curated (PR #222)
- H2O + 1,2-diacylglycerol 3-diphosphate (1-18:1, 2-18:1) -> phosphate + phosphatidate (1-18:1, 2-18:1) + 2 H+ in the cytoplasm. DGPP phosphatase (1-18:1, 2-18:1), vacuolar membrane, encoded by DPP1 [YDR284C]. model.S(1658,1905) curated (PR #222)
- phosphatidate (1-18:1, 2-18:1) + H+ + ATP <-> ADP + 1,2-diacylglycerol 3-diphosphate (1-18:1, 2-18:1) in the cytoplasm. PA kinase (1-18:1, 2-18:1), vacuolar membrane, no gene assigned. model.S(1658,2949) curated (PR #222)

Genes: DAK2, DAK1, GPP2, GPP1, SCT1, GPT2, ALE1, SLC1, PAH1, DPP1, ARE1, ARE2, DGA1, LRO1, YJU3, ICT1, LOA1